Pathway: Microbial metabolism in diverse environments - Fenollaria massiliensis
KEGG pathway fms01120
Organism: Fenollaria massiliensis (Prokaryotes > Bacteria > Clostridia > Fenollaria)
Projected from a reference pathway through KEGG orthologs, so not all of it need apply to this organism.
Only part of this genome's gene assignments is listed here.
Class: Pathway map

Pentose phosphate pathway, non-oxidative phase, fructose-6P => ribose-5P (module M00007, complete in this genome):
1. D-Fructose 6-phosphate + D-Glyceraldehyde 3-phosphate <=> D-Erythrose 4-phosphate + D-Xylulose 5-phosphate (R01067, EC 2.2.1.1). Catalysed by transketolase: tkt (M1R53_04390).
2. D-Erythrose 4-phosphate + D-Fructose 6-phosphate <=> Sedoheptulose 7-phosphate + D-Glyceraldehyde 3-phosphate. Sedoheptulose 7-phosphate + D-Glyceraldehyde 3-phosphate <=> D-Erythrose 4-phosphate + D-Fructose 6-phosphate (R08575, EC 2.2.1.2). Catalysed by transaldolase: fsa (M1R53_04965).
3. Sedoheptulose 7-phosphate + D-Glyceraldehyde 3-phosphate <=> D-Ribose 5-phosphate + D-Xylulose 5-phosphate (R01641, EC 2.2.1.1). Catalysed by transketolase: tkt.
4. D-Xylulose 5-phosphate <=> D-Ribulose 5-phosphate. D-Ribulose 5-phosphate <=> D-Xylulose 5-phosphate (R01529, EC 5.1.3.1). Catalysed by ribulose-phosphate 3-epimerase: rpe (M1R53_03075).
5. D-Ribulose 5-phosphate <=> D-Ribose 5-phosphate. D-Ribose 5-phosphate <=> D-Ribulose 5-phosphate (R01056, EC 5.3.1.6). Catalysed by ribose 5-phosphate isomerase B: rpiB (M1R53_01915).

Phosphate acetyltransferase-acetate kinase pathway, acetyl-CoA => acetate (module M00579, complete in this genome):
1. Acetyl-CoA <=> Acetyl phosphate. Acetyl-CoA + Orthophosphate <=> CoA + Acetyl phosphate (R00230, EC 2.3.1.8). Catalysed by phosphate acetyltransferase: pta (M1R53_02180).
2. Acetyl phosphate <=> Acetate. ATP + Acetate <=> ADP + Acetyl phosphate (R00315, EC 2.7.2.1). Catalysed by acetate kinase: M1R53_03130.

Reductive pentose phosphate cycle (Calvin cycle) (module M00165, partly present):
1. CO2 + D-Ribulose 1,5-bisphosphate <=> 3-Phospho-D-glycerate. Reaction R00024.
2. 3-Phospho-D-glycerate <=> 3-Phospho-D-glyceroyl phosphate. ATP + 3-Phospho-D-glycerate <=> ADP + 3-Phospho-D-glyceroyl phosphate (R01512, EC 2.7.2.3). Catalysed by phosphoglycerate kinase: M1R53_05275.
3. 3-Phospho-D-glyceroyl phosphate <=> D-Glyceraldehyde 3-phosphate. D-Glyceraldehyde 3-phosphate + Orthophosphate + NAD+ <=> 3-Phospho-D-glyceroyl phosphate + NADH + H+ (R01061, EC 1.2.1.12). Catalysed by glyceraldehyde 3-phosphate dehydrogenase (phosphorylating): gap (M1R53_05280).
4. D-Glyceraldehyde 3-phosphate <=> Glycerone phosphate (R01015, EC 5.3.1.1). Catalysed by triosephosphate isomerase (TIM): tpiA (M1R53_05270).
5. D-Glyceraldehyde 3-phosphate + Glycerone phosphate <=> D-Fructose 1,6-bisphosphate. D-Fructose 1,6-bisphosphate <=> Glycerone phosphate + D-Glyceraldehyde 3-phosphate (R01068, EC 4.1.2.13). Catalysed by fructose-bisphosphate aldolase, class I: M1R53_05560.
6. D-Fructose 1,6-bisphosphate <=> D-Fructose 6-phosphate. D-Fructose 1,6-bisphosphate + H2O <=> D-Fructose 6-phosphate + Orthophosphate (R00762, EC 3.1.3.11). Catalysed by fructose-1,6-bisphosphatase II: glpX (M1R53_04960).
7. D-Fructose 6-phosphate + D-Glyceraldehyde 3-phosphate <=> D-Erythrose 4-phosphate + D-Xylulose 5-phosphate. Reaction R01067 (tkt), as in step 1 of module M00007.
8. D-Erythrose 4-phosphate + Glycerone phosphate <=> Sedoheptulose 1,7-bisphosphate. Sedoheptulose 1,7-bisphosphate <=> Glycerone phosphate + D-Erythrose 4-phosphate (R01829, EC 4.1.2.13). Catalysed by fructose-bisphosphate aldolase, class I: M1R53_05560.
9. From the product of step 7: D-Erythrose 4-phosphate + D-Fructose 6-phosphate <=> Sedoheptulose 7-phosphate + D-Glyceraldehyde 3-phosphate. Reaction R08575 (fsa), as in step 2 of module M00007.
10. From the product of step 8: Sedoheptulose 1,7-bisphosphate <=> Sedoheptulose 7-phosphate. Reaction R01845.
11. Sedoheptulose 7-phosphate + D-Glyceraldehyde 3-phosphate <=> D-Ribose 5-phosphate + D-Xylulose 5-phosphate. Reaction R01641 (tkt), as in step 3 of module M00007.
12. D-Ribose 5-phosphate <=> D-Ribulose 5-phosphate. Reaction R01056 (rpiB), as in step 5 of module M00007.
13. From the product of step 11: D-Xylulose 5-phosphate <=> D-Ribulose 5-phosphate. Reaction R01529 (rpe), as in step 4 of module M00007.
14. D-Ribulose 5-phosphate <=> D-Ribulose 1,5-bisphosphate. Reaction R01523.

Pentose phosphate pathway (Pentose phosphate cycle) (module M00004, partly present):
1. beta-D-Glucose 6-phosphate <=> D-Glucono-1,5-lactone 6-phosphate. Reaction R02736 or R10907.
2. D-Glucono-1,5-lactone 6-phosphate <=> 6-Phospho-D-gluconate. Reaction R02035.
3. 6-Phospho-D-gluconate <=> D-Ribulose 5-phosphate. Reaction R01528 or R10221.
4. D-Ribulose 5-phosphate <=> D-Xylulose 5-phosphate. Reaction R01529 (rpe), as in step 4 of module M00007.
5. From the product of step 3: D-Ribulose 5-phosphate <=> D-Ribose 5-phosphate. Reaction R01056 (rpiB), as in step 5 of module M00007.
6. D-Ribose 5-phosphate + D-Xylulose 5-phosphate <=> Sedoheptulose 7-phosphate + D-Glyceraldehyde 3-phosphate. Reaction R01641 (tkt), as in step 3 of module M00007.
7. Sedoheptulose 7-phosphate + D-Glyceraldehyde 3-phosphate <=> D-Erythrose 4-phosphate + D-Fructose 6-phosphate. Reaction R08575 (fsa), as in step 2 of module M00007.
8. D-Erythrose 4-phosphate + D-Xylulose 5-phosphate <=> D-Fructose 6-phosphate + D-Glyceraldehyde 3-phosphate. Reaction R01067 (tkt), as in step 1 of module M00007.
9. D-Fructose 6-phosphate <=> alpha-D-Glucose 6-phosphate. alpha-D-Glucose 6-phosphate <=> D-Fructose 6-phosphate (R13199, EC 5.3.1.9). Catalysed by glucose-6-phosphate isomerase: M1R53_00470.
10. alpha-D-Glucose 6-phosphate <=> beta-D-Glucose 6-phosphate (R02739, EC 5.3.1.9). Catalysed by glucose-6-phosphate isomerase: M1R53_00470.

Further reactions:
- Fumarate <=> (S)-Malate. (S)-Malate <=> Fumarate + H2O (R01082, EC 4.2.1.2). Catalysed by fumarate hydratase subunit alpha: M1R53_04080; fumarate hydratase subunit beta: M1R53_04085.
- Acetyl-CoA <=> Pyruvate. 2 Reduced ferredoxin + Acetyl-CoA + CO2 + 2 H+ <=> 2 Oxidized ferredoxin + Pyruvate + CoA (R01196, EC 1.2.7.1). Catalysed by pyruvate-ferredoxin/flavodoxin oxidoreductase: nifJ (M1R53_05455).
- Acetyl-CoA <=> Pyruvate. Pyruvate + CoA + Oxidized flavodoxin <=> Acetyl-CoA + CO2 + Reduced flavodoxin (R10866, EC 1.2.8.1). Catalysed by pyruvate-ferredoxin/flavodoxin oxidoreductase: nifJ.
- Pyruvate <=> Phosphoenolpyruvate. ATP + Pyruvate + Orthophosphate <=> AMP + Phosphoenolpyruvate + Diphosphate (R00206, EC 2.7.9.1). Catalysed by pyruvate, orthophosphate dikinase: ppdK (M1R53_03520).
- 2-Oxoglutarate <=> L-Glutamate. L-Glutamate + NADP+ + H2O <=> 2-Oxoglutarate + Ammonia + NADPH + H+ (R00248, EC 1.4.1.13). Catalysed by glutamate synthase (NADPH) small chain: gltA (M1R53_03955).
- L-Glutamate <=> L-threo-3-Methylaspartate. L-threo-3-Methylaspartate <=> L-Glutamate (R00262, EC 5.4.99.1). Catalysed by methylaspartate mutase sigma subunit: glmS (M1R53_04060); methylaspartate mutase epsilon subunit: M1R53_04070.
- L-threo-3-Methylaspartate <=> Mesaconate. L-threo-3-Methylaspartate <=> Mesaconate + Ammonia (R03696, EC 4.3.1.2). Catalysed by methylaspartate ammonia-lyase: M1R53_04075.
- Glycine <=> L-Serine. 5,10-Methylenetetrahydrofolate + Glycine + H2O <=> Tetrahydrofolate + L-Serine (R00945, EC 2.1.2.1). Catalysed by glycine hydroxymethyltransferase: M1R53_02950.
- Hydroxypyruvate <=> D-Glycerate. D-Glycerate + NAD+ <=> Hydroxypyruvate + NADH + H+ (R01388, EC 1.1.1.29). Catalysed by glycerate dehydrogenase: M1R53_00370.
- 2-Phospho-D-glycerate <=> Phosphoenolpyruvate. 2-Phospho-D-glycerate <=> Phosphoenolpyruvate + H2O (R00658, EC 4.2.1.11). Catalysed by enolase 1/2/3: eno (M1R53_05260).
- Formate + Tetrahydrofolate <=> 10-Formyltetrahydrofolate. Tetrahydrofolate + Formate + ATP <=> ADP + Orthophosphate + 10-Formyltetrahydrofolate (R00943, EC 6.3.4.3). Catalysed by formate--tetrahydrofolate ligase: M1R53_03425.
- 10-Formyltetrahydrofolate <=> 5,10-Methenyltetrahydrofolate. 5,10-Methenyltetrahydrofolate + H2O <=> 10-Formyltetrahydrofolate + H+ (R01655, EC 3.5.4.9). Catalysed by methylenetetrahydrofolate dehydrogenase (NADP+) / methenyltetrahydrofolate cyclohydrolase: M1R53_05075.
- 5,10-Methenyltetrahydrofolate <=> 5,10-Methylenetetrahydrofolate. 5,10-Methylenetetrahydrofolate + NADP+ <=> 5,10-Methenyltetrahydrofolate + NADPH (R01220, EC 1.5.1.5). Catalysed by methylenetetrahydrofolate dehydrogenase (NADP+) / methenyltetrahydrofolate cyclohydrolase: M1R53_05075.
- D-Fructose 6-phosphate <=> D-Fructose 1,6-bisphosphate. ATP + D-Fructose 6-phosphate <=> ADP + D-Fructose 1,6-bisphosphate (R00756, EC 2.7.1.11). Catalysed by 6-phosphofructokinase 1: pfkA (M1R53_04700).
- Glycolate <=> Glyoxylate. Glycolate + NAD+ <=> Glyoxylate + NADH + H+ (R00717, EC 1.1.1.29). Catalysed by glycerate dehydrogenase: M1R53_00370.
- Pyruvate <=> Phosphoenolpyruvate. ATP + Pyruvate <=> ADP + Phosphoenolpyruvate (R00200, EC 2.7.1.40). Catalysed by pyruvate kinase: pyk (M1R53_04695).
- Pyruvate <=> Acetyl-CoA. Pyruvate + CoA + NAD+ <=> Acetyl-CoA + CO2 + NADH + H+ (R00209, EC 1.2.1.104). Catalysed by dihydrolipoyl dehydrogenase: lpdA (M1R53_03120).
- L-Glutamate <=> L-Glutamine. 2 L-Glutamate + NADP+ <=> L-Glutamine + 2-Oxoglutarate + NADPH + H+ (R00114, EC 1.4.1.13). Catalysed by glutamate synthase (NADPH) small chain: gltA.
- 2-Oxoglutarate <=> Succinyl-CoA. 2-Oxoglutarate + CoA + NAD+ <=> Succinyl-CoA + CO2 + NADH + H+ (R08549, EC 1.2.1.105). Catalysed by dihydrolipoyl dehydrogenase: lpdA.
- 5-Aminolevulinate <=> Porphobilinogen. 2 5-Aminolevulinate <=> Porphobilinogen + 2 H2O (R00036, EC 4.2.1.24). Catalysed by porphobilinogen synthase: hemB (M1R53_01330).
- Porphobilinogen <=> Hydroxymethylbilane. 4 Porphobilinogen + H2O <=> Hydroxymethylbilane + 4 Ammonia (R00084, EC 2.5.1.61). Catalysed by hydroxymethylbilane synthase: hemC (M1R53_01320).
- Hydroxymethylbilane <=> Uroporphyrinogen III. Hydroxymethylbilane <=> Uroporphyrinogen III + H2O (R03165, EC 4.2.1.75). Catalysed by uroporphyrinogen III methyltransferase / synthase: cobA (M1R53_01325).
- Uroporphyrinogen III <=> Precorrin 2. 2 S-Adenosyl-L-methionine + Uroporphyrinogen III <=> 2 S-Adenosyl-L-homocysteine + Precorrin 2 (R03194, EC 2.1.1.107). Catalysed by uroporphyrinogen III methyltransferase / synthase: cobA.
- D-Ribose 5-phosphate <=> 5-Phospho-alpha-D-ribose 1-diphosphate. ATP + D-Ribose 5-phosphate <=> AMP + 5-Phospho-alpha-D-ribose 1-diphosphate (R01049, EC 2.7.6.1). Catalysed by ribose-phosphate pyrophosphokinase: M1R53_04575.
- L-Serine <=> 5,10-Methylenetetrahydromethanopterin. L-Serine + 5,6,7,8-Tetrahydromethanopterin <=> 5,10-Methylenetetrahydromethanopterin + Glycine + H2O (R09099, EC 2.1.2.1). Catalysed by glycine hydroxymethyltransferase: M1R53_02950.
- 2-Phospho-D-glycerate <=> 3-Phospho-D-glycerate (R01518, EC 5.4.2.12). Catalysed by 2,3-bisphosphoglycerate-independent phosphoglycerate mutase: gpmI (M1R53_05265).
- alpha-D-Glucose 6-phosphate <=> beta-D-Fructose 6-phosphate (R02740, EC 5.3.1.9). Catalysed by glucose-6-phosphate isomerase: M1R53_00470.
- 3'-Phosphoadenylyl sulfate <=> Adenylyl sulfate. 3'-Phosphoadenylyl sulfate + H2O <=> Adenylyl sulfate + Orthophosphate (R00508, EC 3.1.3.7). Catalysed by bifunctional oligoribonuclease and PAP phosphatase NrnA: M1R53_04925.
- Thiosulfate <=> Sulfite. Thiosulfate + Cyanide ion <=> Sulfite + Thiocyanate (R01931, EC 2.8.1.1). Catalysed by thiosulfate sulfurtransferase: M1R53_06440.
- Carbamoyl phosphate <=> Ammonia + CO2. ATP + Ammonia + HCO3- <=> ADP + Carbamoyl phosphate + H2O (R00150, EC 2.7.2.2). Catalysed by carbamate kinase: arcC (M1R53_06850).
- D-Glucose 1-phosphate <=> UDP-glucose. UTP + D-Glucose 1-phosphate <=> Diphosphate + UDP-glucose (R00289, EC 2.7.7.9). Catalysed by UTP--glucose-1-phosphate uridylyltransferase: galU (M1R53_01800).
- D-Fructose 1-phosphate <=> Glycerone phosphate. D-Fructose 1-phosphate <=> Glycerone phosphate + D-Glyceraldehyde (R02568, EC 4.1.2.13). Catalysed by fructose-bisphosphate aldolase, class I: M1R53_05560.
- L-Fuculose 1-phosphate <=> (S)-Lactaldehyde + Glycerone phosphate. L-Fuculose 1-phosphate <=> Glycerone phosphate + (S)-Lactaldehyde (R02262, EC 4.1.2.17). Catalysed by L-fuculose-phosphate aldolase: M1R53_06190.
- D-Allose 6-phosphate <=> D-Allulose 6-phosphate (R09030, EC 5.3.1.6). Catalysed by ribose 5-phosphate isomerase B: rpiB.

Modules complete in this genome:
- Pentose phosphate pathway, non-oxidative phase, fructose-6P => ribose-5P (M00007)
- Phosphate acetyltransferase-acetate kinase pathway, acetyl-CoA => acetate (M00579)
